# Pinene, camphor and geraniol degradation - Chryseobacterium sp. 6424
KEGG pathway chrz00907
Organism: Chryseobacterium sp. 6424 (Prokaryotes > Bacteria > Bacteroidota > Chryseobacterium)
Projected from a reference pathway through KEGG orthologs, so not all of it need apply to this organism.
Class: Metabolism > Metabolism of terpenoids and polyketides

Reactions:
7-Methyl-3-oxo-6-octenoyl-CoA => 5-Methylhex-4-enoyl-CoA. 7-Methyl-3-oxo-6-octenoyl-CoA + CoA <=> 5-Methylhex-4-enoyl-CoA + Acetyl-CoA (R08091, EC 2.3.1.16). Catalysed by acetyl-CoA acyltransferase: CO230_07005.
5-Methyl-3-oxo-4-hexenoyl-CoA => 3-Methylcrotonyl-CoA. 5-Methyl-3-oxo-4-hexenoyl-CoA + CoA <=> 3-Methylcrotonyl-CoA + Acetyl-CoA (R08095, EC 2.3.1.16). Catalysed by acetyl-CoA acyltransferase: CO230_07005.
